One subsystem of blankName (saracardoso/Metabolic_Models), a genome-scale metabolic model of Homo sapiens: 61 reactions and 39 genes.

- arachidonate + 2 O2 => prostaglandin G2 in the endoplasmic reticulum. MAR01305 (EC 1.14.99.1), encoded by PTGS2 or PTGS1. PMID 4521806, 4776443. Closed in the default model.
- 2 H+ + prostaglandin G2 => H2O + prostaglandin H2 in the endoplasmic reticulum. MAR01307 (EC 1.14.99.1), encoded by PTGS2 or PTGS1. PMID 4514999. Closed in the default model.
- prostaglandin H2 => prostaglandin I2 in the endoplasmic reticulum. MAR01308 (EC 5.3.99.4), encoded by PTGIS. PMID 15115769.
- 6-oxo-prostaglandin F1alpha <=> H2O + prostaglandin I2 in the endoplasmic reticulum. MAR01310, no gene assigned. PMID 10534257.
- prostaglandin H2 => thromboxane A2 in the endoplasmic reticulum. MAR01313 (EC 5.3.99.5), encoded by TBXAS1. PMID 7925341, 11465543.
- H2O + thromboxane A2 <=> thromboxane B2 in the endoplasmic reticulum. MAR01315, no gene assigned.
- 11-dehydro-thromboxane B2 + H+ + NADH <=> NAD+ + thromboxane B2 in the cytosol. NAD Dependent 11-Hydroxythromboxane B2 Dehydrogenase, no gene assigned.
- 6-oxo-prostaglandin E1 + H+ + NADH <=> 6-oxo-prostaglandin F1alpha + NAD+ in the cytosol. MAR01319, no gene assigned.
- 6-oxo-prostaglandin F1alpha => H2O + prostaglandin I2 in the cytosol. MAR01318, no gene assigned. Closed in the default model.
- 6-oxo-prostaglandin F1alpha + 2 H+ + 2 NADH <=> H2O + 2 NAD+ + prostaglandin F1alpha in the cytosol. MAR01320, no gene assigned.
- H2O + prostaglandin A2 => prostaglandin E2 in the cytosol. MAR01321 (EC 4.2.1.-), encoded by RPP14 or SCARF2. PMID 10200320, 234423. Closed in the default model.
- H2O + prostaglandin B2 <=> prostaglandin E2 in the cytosol. MAR01324, no gene assigned. PMID 11447235.
- H2O + prostaglandin-PGE2-glyceryl ester <=> glycerol + H+ + prostaglandin E2 in the cytosol. MAR01341 (EC 3.1.-.-), no gene assigned. PMID 11447235.
- H2O + prostaglandin-PGE2-1-glyceryl ester <=> glycerol + H+ + prostaglandin E2 in the cytosol. MAR01342 (EC 3.1.-.-), no gene assigned. PMID 11447235.
- H2O + prostaglandin-PGE2-3-glyceryl ester <=> glycerol + H+ + prostaglandin E2 in the cytosol. MAR01343 (EC 3.1.-.-), no gene assigned. PMID 11447235.
- prostaglandin A2 => prostaglandin C2 in the cytosol. MAR01322 (EC 5.3.-.-), no gene assigned. PMID 234423. Closed in the default model.
- prostaglandin B2 => prostaglandin C2 in the cytosol. MAR01323 (EC 5.3.3.9), no gene assigned. PMID 234423. Closed in the default model.
- 15-keto-prostaglandin F2alpha + H+ + NADH <=> NAD+ + prostaglandin F2alpha in the cytosol. MAR01328, no gene assigned.
- NAD+ + prostaglandin F2alpha => H+ + NADH + prostaglandin H2 in the cytosol. MAR01325 (EC 1.1.1.188), encoded by AKR1C3. Closed in the default model.
- prostaglandin H2 => prostaglandin E2 in the cytosol. MAR01312 (EC 5.3.99.3), encoded by PTGES3 or PTGES2 or PTGES. PMID 10922363. Closed in the default model.
- prostaglandin H2 => prostaglandin D2 in the cytosol. MAR01330 (EC 5.3.99.2), encoded by PTGDS or HPGDS.
- H+ + NADPH + prostaglandin D2 => NADP+ + prostaglandin F2alpha in the cytosol. MAR01329 (EC 1.1.1.188), encoded by AKR1C3. Closed in the default model.
- NADP+ + prostaglandin F2alpha => H+ + NADPH + prostaglandin H2 in the cytosol. MAR01326 (EC 1.1.1.188), encoded by AKR1C3. PMID 12543809, 7948008.
- 12(S)-HHT + H+ + malonic-dialdehyde <=> prostaglandin H2 in the cytosol. MAR01339 (EC 5.3.99.5), encoded by TBXAS1. PMID 6812567, 6440597, 11097184, 6440597.
- NADP+ + prostaglandin F2alpha => H+ + NADPH + prostaglandin E2 in the cytosol. MAR01327 (EC 1.1.1.184, 1.1.1.189), encoded by DHRS4 or CBR1 or CBR3 or AKR1C3. Closed in the default model.
- 15-dehydro-prostaglandin D2 + H+ + NADPH <=> NADP+ + prostaglandin D2 in the cytosol. MAR01336, no gene assigned.
- 15-deoxy-delta-12,14-PGD2 + H2O <=> prostaglandin D2 in the cytosol. MAR01338, no gene assigned.
- 9-deoxy-delta12-PGD2 + H2O <=> 2 H+ + prostaglandin D2 in the cytosol. MAR01383, no gene assigned. PMID 9755286.
- H2O + prostaglandin J2 <=> prostaglandin D2 in the endoplasmic reticulum. MAR01333, no gene assigned. PMID 9755286, 10200320, 10200320, 11786541, 8521498, 8521498, 11786541.
- 15-deoxy-PGD2 + H2O => prostaglandin D2 in the cytosol. MAR01334, no gene assigned. PMID 8521498, 11786541. Closed in the default model.
- delta-12-prostaglandin J2 + H2O => prostaglandin D2 in the endoplasmic reticulum. MAR01335, no gene assigned. PMID 9755286. Closed in the default model.
- 13,14-dihydro-15-keto-PGD2 <=> 15-dehydro-prostaglandin D2 + 2 H+ in the cytosol. MAR01337, no gene assigned.
- 15-oxo-prostaglandin E2-glyceryl ester + H+ + NADPH <=> NADP+ + prostaglandin-PGE2-glyceryl ester in the cytosol. MAR01344 (EC 1.1.1.141), encoded by HPGD.
- H2O + prostaglandin-PGB2-glyceryl ester <=> prostaglandin-PGE2-glyceryl ester in the cytosol. MAR01345, no gene assigned. PMID 11447235.
- 2-arachidonoylglycerol + H2O => arachidonate + glycerol + H+ in the cytosol. MAR01347 (EC 3.5.1.99), encoded by FAAH. PMID 12023533, 11585048. Closed in the default model.
- arachidonate + ethanolamine => anandamide + H2O in the cytosol. MAR01346 (EC 3.5.1.99), encoded by FAAH. PMID 11585048, 12023533, 12060782, 11585048.
- arachidonate + O2- => 12-peroxy-(5Z,8Z,10E,14Z)-eicosatetraenoate + H+ in the cytosol. MAR01364, no gene assigned. PMID 2123555. Closed in the default model.
- 12-peroxy-(5Z,8Z,10E,14Z)-eicosatetraenoate + ascorbate + O2 => 11,15-cyclo-12,14-cycloperoxy-8-hydroperoxy-(5Z,9E)-eicosadienoate + monodehydroascorbate in the cytosol. MAR01365, no gene assigned. PMID 2123555.
- 11,15-cyclo-12,14-cycloperoxy-8-hydroperoxy-(5Z,9E)-eicosadienoate + 4 H+ <=> 11,15-cyclo-8,12,14-trihydroxy-(5Z,9E)-eicosadienoic acid + H2O in the cytosol. MAR01366, no gene assigned. PMID 2123555.
- 2-arachidonoylglycerol + O2 => 12-hydroperoxyeicosatetraenoate-glyceryl-ester in the cytosol. MAR01350 (EC 1.14.99.1), encoded by PTGS2 or PTGS1. PMID 12244105.
- GSH + prostaglandin A2 <=> S-(PGA2)-glutathione in the cytosol. MAR01370 (EC 2.5.1.18), encoded by MGST1 or GSTO2 or GSTP1 or MGST2 or GSTT2 or GSTZ1 or GSTT2B or GSTM1 or GSTM5 or GSTM3 or MGST3 or PTGES or GSTO1 or HPGDS or GSTM4 or GSTA4 or GSTA3 or GSTA5 or GSTK1 or GSTM2 or GSTA1 or GSTA2. PMID 9755286.
- 15-deoxy-delta-12,14-PGJ2 + H2O <=> delta-12-prostaglandin J2 in the cytosol. MAR01374, no gene assigned.
- delta-12-prostaglandin J2 <=> prostaglandin J2 in the cytosol. MAR01373, no gene assigned.
- H2O + prostaglandin J2 => prostaglandin D2 in the cytosol. MAR01332, no gene assigned. PMID 9755286, 10200320, 10200320, 11786541, 8521498, 8521498, 11786541. Closed in the default model.
- GSH + prostaglandin J2 <=> S-(PGJ2)-glutathione in the cytosol. MAR01367 (EC 1.1.1.188, 2.5.1.18), encoded by MGST1 or GSTO2 or GSTP1 or MGST2 or GSTT2 or GSTZ1 or GSTT2B or GSTM1 or GSTM5 or GSTM3 or MGST3 or PTGES or GSTO1 or HPGDS or GSTM4 or GSTA4 or GSTA3 or GSTA5 or AKR1C3 or GSTK1 or GSTM2 or GSTA1 or GSTA2. PMID 9755286, 9755286.
- 15-deoxy-prostaglandin J2 + H2O <=> prostaglandin J2 in the cytosol. MAR01375, no gene assigned. PMID 10200320, 8521498, 11786541.
- delta-12-prostaglandin J2 + GSH <=> S-(9-deoxy-delta9,12-PGD2)-glutathione in the cytosol. MAR01379 (EC 2.5.1.18), encoded by MGST1 or GSTO2 or GSTP1 or MGST2 or GSTT2 or GSTZ1 or GSTT2B or GSTM1 or GSTM5 or GSTM3 or MGST3 or PTGES or GSTO1 or HPGDS or GSTM4 or GSTA4 or GSTA3 or GSTA5 or GSTK1 or GSTM2 or GSTA1 or GSTA2. PMID 9755286.
- H+ + NADPH + S-(9-deoxy-delta9,12-PGD2)-glutathione <=> NADP+ + S-(11-OH-9-deoxy-delta9,12-PGD2)-glutathione in the cytosol. MAR01382 (EC 1.1.1.188), encoded by AKR1C3. PMID 9755286.
- 15-deoxy-prostaglandin J2 + H2O => delta-12-prostaglandin J2 in the cytosol. MAR01376, no gene assigned. PMID 11786541, 8521498, 11786541, 8521498. Closed in the default model.
- 9-deoxy-delta12-PGD2 + GSH <=> S-(9-deoxy-delta12-PGD2)-glutathione in the cytosol. MAR01384 (EC 2.5.1.18), encoded by MGST1 or GSTO2 or GSTP1 or MGST2 or GSTT2 or GSTZ1 or GSTT2B or GSTM1 or GSTM5 or GSTM3 or MGST3 or PTGES or GSTO1 or HPGDS or GSTM4 or GSTA4 or GSTA3 or GSTA5 or GSTK1 or GSTM2 or GSTA1 or GSTA2. PMID 9755286.
- H+ + NADPH + S-(9-deoxy-delta12-PGD2)-glutathione <=> NADP+ + S-(11-hydroxy-9-deoxy-delta12-PGD2)-glutathione in the cytosol. MAR01387 (EC 1.1.1.188), encoded by AKR1C3. PMID 9755286.
- dihomo-gamma-linolenate + O2 => 15-HpETrE in the cytosol. MAR01388 (EC 1.13.11.33), encoded by ALOX15 or ALOX15B. Closed in the default model.
- 15(S)-HETrE + H2O => 15-HpETrE + 2 H+ in the cytosol. MAR01389, no gene assigned. PMID 10617998, 1329675. Closed in the default model.
- dihomo-gamma-linolenate + 2 O2 => prostaglandin G1 in the cytosol. MAR01390 (EC 1.14.99.1), encoded by PTGS2 or PTGS1. PMID 9115911, 9732298. Closed in the default model.
- dihomo-gamma-linolenate + 2 O2 => prostaglandin G1 in the endoplasmic reticulum. MAR01391 (EC 1.14.99.1), encoded by PTGS2 or PTGS1. PMID 9115911, 9732298.
- 2 H+ + prostaglandin G1 <=> H2O + prostaglandin H1 in the endoplasmic reticulum. MAR01393 (EC 1.14.99.1), encoded by PTGS2 or PTGS1.
- H2O + prostaglandin A1 => prostaglandin E1 in the cytosol. MAR01395 (EC 4.2.1.-), encoded by RPP14 or SCARF2. PMID 234423. Closed in the default model.
- prostaglandin E1 => prostaglandin H1 in the cytosol. MAR01394 (EC 5.3.99.3), encoded by PTGES3 or PTGES2 or PTGES. PMID 9732298, 9115911. Closed in the default model.
- GSH + prostaglandin A1 <=> S-(PGA1)-glutathione in the cytosol. MAR01398 (EC 2.5.1.18), encoded by MGST1 or GSTO2 or GSTP1 or MGST2 or GSTT2 or GSTZ1 or GSTT2B or GSTM1 or GSTM5 or GSTM3 or MGST3 or PTGES or GSTO1 or HPGDS or GSTM4 or GSTA4 or GSTA3 or GSTA5 or GSTK1 or GSTM2 or GSTA1 or GSTA2. PMID 9755286.
- prostaglandin A1 => prostaglandin C1 in the cytosol. MAR01401 (EC 5.3.3.9), no gene assigned. PMID 234423. Closed in the default model.
- prostaglandin B1 => prostaglandin C1 in the cytosol. MAR01402 (EC 5.3.3.9), no gene assigned. PMID 234423. Closed in the default model.

Genes: PTGS2, PTGS1, PTGIS, PTGES3, PTGES2, PTGES, TBXAS1, RPP14, SCARF2, AKR1C3, DHRS4, CBR1, CBR3, PTGDS, HPGDS, HPGD, FAAH, MGST1, GSTO2, GSTP1, MGST2, GSTT2, GSTZ1, GSTT2B, GSTM1, GSTM5, GSTM3, MGST3, GSTO1, GSTM4, GSTA4, GSTA3, GSTA5, GSTK1, GSTM2, GSTA1, GSTA2, ALOX15, ALOX15B

Subsystem: Prostaglandin biosynthesis